Glycerolipid metabolism in an organism or community that the file does not name
Subsystem of GCF_020709245.1 (pascalaldo/bigg_models_data), a genome-scale metabolic model of an organism or community that the file does not name. It holds 3 reactions and 3 genes.
The model file names no subsystems; reactions are grouped by the subsystem or pathway that their identifiers have in BiGG, VMH, KEGG or MetaCyc, so a group may be only a fragment of its pathway.

reaction | equation | compartment | EC | gene rule | PMID
ALCD19y: Alcohol dehydrogenase  glycerol  NADP | D-Glyceraldehyde + H+ + NADPH <-> Glycerol + NADP+ | cytosol | 1.1.1.2, 1.1.1.21, 1.1.1.372, 1.1.1.72 | CLOINNGCF_020709245_19855 | -
DHAK: Dihydroxyacetone kinase | ATP + Dihydroxyacetone -> ADP + Dihydroxyacetone phosphate + H+ | cytosol | 2.7.1.29 | CLOINNGCF_020709245_09650 | -
GLYALDDr: D-Glyceraldehyde dehydrogenase | D-Glyceraldehyde + H2O + NAD+ -> (R)-Glycerate + 2 H+ + NADH | cytosol | 1.2.1.3 | CLOINNGCF_020709245_06385 | -